A KEGG organism pathway
Organism: Pseudomonas sp. NBB (Prokaryotes > Bacteria > other Gammaproteobacteria > Pseudomonas)
The steps and any description are KEGG's general ones. This genome's genes are matched to them by orthology.
Only part of this genome's gene assignments is listed here.

[Reactions]
Formaldehyde => Formate. Formaldehyde + NAD+ + H2O <=> Formate + NADH + H+ (R00604, EC 1.2.1.46). Catalysed by glutathione-independent formaldehyde dehydrogenase: fdhA (NY023_01615), fdhA (NY023_12020).
2-Chloroethanol => Chloroacetaldehyde. 2-Chloroethanol + 2 Ferricytochrome c <=> Chloroacetaldehyde + 2 Ferrocytochrome c + 2 H+ (R05285, EC 1.1.2.8). Catalysed by alcohol dehydrogenase (cytochrome c): exaA (NY023_11585), pedH (NY023_11610).
trans-3-Chloro-2-propene-1-ol => trans-3-Chloroallyl aldehyde. trans-3-Chloro-2-propene-1-ol + NAD+ <=> trans-3-Chloroallyl aldehyde + NADH + H+ (R05233, EC 1.1.1.1). Catalysed by S-(hydroxymethyl)glutathione dehydrogenase / alcohol dehydrogenase: NY023_06215.
cis-3-Chloro-2-propene-1-ol => cis-3-Chloroallyl aldehyde. cis-3-Chloro-2-propene-1-ol + NAD+ <=> cis-3-Chloroallyl aldehyde + NADH + H+ (R05234, EC 1.1.1.1). Catalysed by S-(hydroxymethyl)glutathione dehydrogenase / alcohol dehydrogenase: NY023_06215.

Name of this pathway: Chloroalkane and chloroalkene degradation - Pseudomonas sp. NBB
KEGG pathway psnd00625
Class: Metabolism > Xenobiotics biodegradation and metabolism
